filtered-Reactions.tbl (DriesClose/Validation-PaRMMoSaHN): L-isoleucine biosynthesis I (from threonine)
Organism: an organism or community that the file does not name
21 reactions and 7 genes.

reaction | equation | compartment | EC | gene rule | PMID
L-Leucine:2-oxoglutarate aminotransferase | 2-Oxoglutarate + L-Leucine <=> L-Glutamate + 4MOP | cytosol | 2.6.1.42 | BCPNCO_07695 | -
L-Valine:2-oxoglutarate aminotransferase | 2-Oxoglutarate + L-Valine <=> L-Glutamate + 3-Methyl-2-oxobutanoate | cytosol | 2.6.1.42 | BCPNCO_07695 | -
L-Isoleucine:2-oxoglutarate aminotransferase | 2-Oxoglutarate + L-Isoleucine <=> L-Glutamate + 3MOP | cytosol | 2.6.1.42 | BCPNCO_07695 | -
(R)-2,3-Dihydroxy-3-methylbutanoate:NADP+ oxidoreductase (isomerizing) | NADP + (2R)-2,3-dihydroxy-3-methylbutanoate <=> H+ + NADPH + (2S)-2-hydroxy-2-methyl-3-oxobutanoate | cytosol | 1.1.1.86, 1.1.1.89 | BCPNCO_00510 | -
(S)-2-Acetolactate pyruvate-lyase (carboxylating) | TPP + (2S)-2-hydroxy-2-methyl-3-oxobutanoate <=> Pyruvate + 2-Hydroxyethyl-ThPP | cytosol | 2.2.1.6, 4.1.3.18 | BCPNCO_16165 or BCPNCO_18665 | -
pyruvate:pyruvate acetaldehydetransferase (decarboxylating) | H+ + 2 Pyruvate => CO2 + ALCTT | cytosol | 2.2.1.6, 4.1.3.18 | BCPNCO_16165 or BCPNCO_18665 | -
2-Acetolactate pyruvate-lyase (carboxylating) | ALCTT + TPP <=> Pyruvate + 2-Hydroxyethyl-ThPP | cytosol | 2.2.1.6, 4.1.3.18 | BCPNCO_16165 or BCPNCO_18665 | -
pyruvate:thiamin diphosphate acetaldehydetransferase (decarboxylating) | H+ + Pyruvate + TPP => CO2 + 2-Hydroxyethyl-ThPP | cytosol | 2.2.1.6, 4.1.3.18 | BCPNCO_16165 or BCPNCO_18665 or BCPNCO_19235 | -
(S)-2-Aceto-2-hydroxybutanoate pyruvate-lyase (carboxylating) | 2-Hydroxyethyl-ThPP + 2-Oxobutyrate <=> TPP + 2-Aceto-2-hydroxybutanoate | cytosol | 2.2.1.6, 4.1.3.18 | BCPNCO_16165 or BCPNCO_18665 | -
(S)-2-Aceto-2-hydroxybutanoate:NADP+ oxidoreductase (isomerizing) | 2-Aceto-2-hydroxybutanoate <=> (R)-3-Hydroxy-3-methyl-2-oxopentanoate | cytosol | 1.1.1.86, 1.1.1.89 | BCPNCO_00510 | -
(R)-2,3-Dihydroxy-3-methylpentanoate:NADP+ oxidoreductase (isomerizing) | NADP + 2,3-Dihydroxy-3-methylvalerate <=> H+ + NADPH + (R)-3-Hydroxy-3-methyl-2-oxopentanoate | cytosol | 1.1.1.86, 1.1.1.89 | BCPNCO_00510 | -
ketol-acid reductoisomerase (2-Acetolactate) | H+ + NADPH + 2-Aceto-2-hydroxybutanoate <=> NADP + 2,3-Dihydroxy-3-methylvalerate | cytosol | 1.1.1.86, 1.1.1.89 | BCPNCO_00510 | -
(R)-2,3-Dihydroxy-3-methylpentanoate hydro-lyase | 2,3-Dihydroxy-3-methylvalerate => H2O + 3MOP | cytosol | 4.2.1.9 | BCPNCO_16170 or BCPNCO_18425 | -
dihydroxy-acid dehydratase (2,3-dihydroxy-3-methylpentanoate) | 2,3-Dihydroxy-3-methylvalerate => H2O + (R)-2-Oxo-3-methylpentanoate | cytosol | 4.2.1.9 | BCPNCO_16170 or BCPNCO_18425 | -
pyruvate:2-oxobutanoate acetaldehydetransferase (decarboxylating) | H+ + Pyruvate + 2-Oxobutyrate => CO2 + 2-Aceto-2-hydroxybutanoate | cytosol | 2.2.1.6, 4.1.3.18 | BCPNCO_16165 or BCPNCO_18665 | -
pyruvate:pyruvate acetaldehydetransferase (decarboxylating) | H+ + 2 Pyruvate => CO2 + (2S)-2-hydroxy-2-methyl-3-oxobutanoate | cytosol | 2.2.1.6, 4.1.3.18 | BCPNCO_16165 or BCPNCO_18665 | -
(S)-2-Acetolactate methylmutase | (2S)-2-hydroxy-2-methyl-3-oxobutanoate <=> 2-Oxo-3-hydroxyisovalerate | cytosol | 1.1.1.86, 1.1.1.89 | BCPNCO_00510 | -
(R)-2,3-Dihydroxy-3-methylbutanoate:NADP+ oxidoreductase (isomerizing) | NADP + 2,3-Dihydroxy-isovalerate <=> H+ + NADPH + 2-Oxo-3-hydroxyisovalerate | cytosol | 1.1.1.86, 1.1.1.89 | BCPNCO_00510 | -
2,3-Dihydroxy-3-methylbutanoate:NADP+ oxidoreductase (isomerizing) | H+ + ALCTT + NADPH => NADP + 2,3-Dihydroxy-isovalerate | cytosol | 1.1.1.86, 1.1.1.89 | BCPNCO_00510 | -
2,3-Dihydroxy-3-methylbutanoate hydro-lyase | 2,3-Dihydroxy-isovalerate => H2O + 3-Methyl-2-oxobutanoate | cytosol | 4.2.1.9 | BCPNCO_16170 or BCPNCO_18425 | -
(R)-2,3-Dihydroxy-3-methylbutanoate hydro-lyase | (2R)-2,3-dihydroxy-3-methylbutanoate => H2O + 3-Methyl-2-oxobutanoate | cytosol | 4.2.1.9 | BCPNCO_16170 or BCPNCO_18425 | -